One subsystem of Pseudomonas_GM17_pacbio.gbk_genome_proteins_newids (pranjan77/syncom_tests), a genome-scale metabolic model of an organism or community that the file does not name: 4 reactions.
The model file names no subsystems; reactions are grouped by the subsystem or pathway that their identifiers have in BiGG, VMH, KEGG or MetaCyc, so a group may be only a fragment of its pathway.

1. Hydroxymethylglutaryl CoA reductase, EC 1.1.1.34
   CoA + R Mevalonate + 2 NADP+ <=> 2 H+ + Hydroxymethylglutaryl CoA + 2 NADPH  (cytosol)

2. Mevalonate kinase  atp, EC 2.7.1.36
   ATP + R Mevalonate => R 5 Phosphomevalonate + ADP + H+  (cytosol)

3. Phosphomevalonate kinase, EC 2.7.4.2
   R 5 Phosphomevalonate + ATP => R 5 Diphosphomevalonate + ADP  (cytosol)

4. Diphosphomevalonate decarboxylase, EC 4.1.1.33
   R 5 Diphosphomevalonate + ATP => ADP + CO2 + Isopentenyl diphosphate + Phosphate  (cytosol)

Subsystem: Sterol Biosynthesis